One subsystem of Shewanella oneidensis MR-1 (ModelSEED/ProjectNotebooks), a genome-scale metabolic model of Shewanella oneidensis: 8 reactions and 6 genes.
The model file names no subsystems; reactions are grouped by the subsystem or pathway that their identifiers have in BiGG, VMH, KEGG or MetaCyc, so a group may be only a fragment of its pathway.

- NADP + 5-Methyltetrahydrofolate ⇌ 5-10-Methylenetetrahydrofolate + NADPH + H+ in the cytosol. 5-methyltetrahydrofolate:NADP+ oxidoreductase (EC 1.5.1.20), encoded by peg_3679.
- 5-10-Methylenetetrahydrofolate + NADP ⇌ NADPH + 5-10-Methenyltetrahydrofolate in the cytosol. 5,10-methylenetetrahydrofolate:NADP+ oxidoreductase (EC 1.5.1.5), encoded by peg_1636.
- H2O + 5-10-Methenyltetrahydrofolate ⇌ H+ + 10-Formyltetrahydrofolate in the cytosol. 5,10-Methenyltetrahydrofolate 5-hydrolase(decyclizing) (EC 3.5.4.9), encoded by peg_527 or peg_1636.
- Tetrahydrofolate + Formate + ATP ⇌ ADP + Phosphate + 10-Formyltetrahydrofolate in the cytosol. Formate:tetrahydrofolate ligase (ADP-forming) (EC 6.3.4.3), encoded by peg_527.
- NAD + 5-Methyltetrahydrofolate ⇌ 5-10-Methylenetetrahydrofolate + H+ + NADH in the cytosol. 5-methyltetrahydrofolate:NAD+ oxidoreductase (EC 1.5.1.20), encoded by peg_3679.
- 5-Formyltetrahydrofolate + ATP → ADP + Phosphate + 5-10-Methenyltetrahydrofolate in the cytosol. 5-Formyltetrahydrofolate cyclo-ligase (ADP-forming) (EC 6.3.3.2), encoded by peg_722.
- NADP + Tetrahydrofolate ⇌ NADPH + H+ + Dihydrofolate in the cytosol. 5,6,7,8-Tetrahydrofolate:NADP+ oxidoreductase (EC 1.5.1.3), encoded by peg_720 or peg_3318.
- NADP + Dihydrofolate ⇌ Folate + NADPH + H+ in the cytosol. Dihydrofolate:NADP+ oxidoreductase (EC 1.5.1.3), encoded by peg_720 or peg_3318.

Subsystem: One carbon pool by folate